Path2Models BMID000000140899: Biotin metabolism
Organism: Streptococcus suis (strain SC84)
8 reactions and 5 genes.
The model assigns no subsystems; reactions are grouped by the KEGG pathway of their KEGG reaction, so a group may be only a fragment of its pathway. Arrows are two-way because the pipeline did not curate directions.

1. Biotinyl-5'-AMP:apo-[carboxylase] ligase (AMP-forming), EC 6.3.4.10, 6.3.4.11, 6.3.4.15, 6.3.4.9
   H(+) + AMP + Holo-[carboxylase] <=> biotinyl-5'-AMP + Apo-[carboxylase]  (intracellular)
   Genes: SSUSC84_1468

2. biotin:CoA ligase (AMP-forming), EC 6.2.1.11, 6.3.4.10, 6.3.4.11, 6.3.4.15, 6.3.4.9
   H(+) + ATP + biotin <=> diphosphate(3-) + biotinyl-5'-AMP  (intracellular)
   Genes: SSUSC84_1468

3. 3-hydroxyglutaryl-[acp]-methyl-ester:NADP+ oxidoreductase, EC 1.1.1.100
   H(+) + NADPH + 3-Ketoglutaryl-[acp] methyl ester <=> NADP(+) + 3-Hydroxyglutaryl-[acp] methyl ester  (intracellular)
   Genes: SSUSC84_1430 or SSUSC84_1628

4. 3-hydroxyglutaryl-[acp]-methyl-ester hydro-lyase, EC 4.2.1.59
   H2O + Enoylglutaryl-[acp] methyl ester <=> 3-Hydroxyglutaryl-[acp] methyl ester  (intracellular)
   Genes: SSUSC84_1625

5. 3-hydroxypimeloyl-[acp]-methyl-ester:NADP+ oxidoreductase, EC 1.1.1.100
   H(+) + NADPH + 3-Ketopimeloyl-[acp] methyl ester <=> NADP(+) + 3-Hydroxypimeloyl-[acp] methyl ester  (intracellular)
   Genes: SSUSC84_1430 or SSUSC84_1628

6. 3-hydroxypimeloyl-[acp]-methyl-ester hydro-lyase, EC 4.2.1.59
   H2O + Enoylpimeloyl-[acp] methyl ester <=> 3-Hydroxypimeloyl-[acp] methyl ester  (intracellular)
   Genes: SSUSC84_1625

7. glutaryl-[acp]-methyl-ester:malonyl-[acyl-carrier protein] C-acyltransferase (decarboxylating), EC 2.3.1.179, 2.3.1.41
   CO(2) + holo-[acyl-carrier protein] + 3-Ketopimeloyl-[acp] methyl ester <=> carboxyacetyl-[acyl-carrier protein] + Glutaryl-[acp] methyl ester  (intracellular)
   Genes: SSUSC84_1627

8. malonyl-[acyl-carrier protein]-methyl-ester:malonyl-[acyl-carrier protein] C-acyltransferase, EC 2.3.1.179, 2.3.1.41
   CO(2) + holo-[acyl-carrier protein] + 3-Ketoglutaryl-[acp] methyl ester <=> carboxyacetyl-[acyl-carrier protein] + Malonyl-[acp] methyl ester  (intracellular)
   Genes: SSUSC84_1627

Genes: SSUSC84_1468, SSUSC84_1430, SSUSC84_1628, SSUSC84_1625, SSUSC84_1627